A KEGG organism pathway
Organism: Chlamydia psittaci NJ1 (Prokaryotes > Bacteria > Chlamydiota > Chlamydia)
Genes are placed on KEGG's reference pathway by orthology. The organism may not use every step.

## Reactions
L-Aspartate => 4-Phospho-L-aspartate. ATP + L-Aspartate <=> ADP + 4-Phospho-L-aspartate (R00480, EC 2.7.2.4). Catalysed by aspartate kinase: B712_0761.
Pyruvate + L-Aspartate 4-semialdehyde => (2S,4S)-4-Hydroxy-2,3,4,5-tetrahydrodipicolinate. L-Aspartate 4-semialdehyde + Pyruvate <=> (2S,4S)-4-Hydroxy-2,3,4,5-tetrahydrodipicolinate + H2O (R10147, EC 4.3.3.7). Catalysed by 4-hydroxy-tetrahydrodipicolinate synthase: dapA (B712_0760).
(2S,4S)-4-Hydroxy-2,3,4,5-tetrahydrodipicolinate => 2,3,4,5-Tetrahydrodipicolinate. 2,3,4,5-Tetrahydrodipicolinate + NAD+ + H2O <=> (2S,4S)-4-Hydroxy-2,3,4,5-tetrahydrodipicolinate + NADH + H+ (R04198, EC 1.17.1.8). Catalysed by 4-hydroxy-tetrahydrodipicolinate reductase: B712_0763.
(2S,4S)-4-Hydroxy-2,3,4,5-tetrahydrodipicolinate => 2,3,4,5-Tetrahydrodipicolinate. 2,3,4,5-Tetrahydrodipicolinate + NADP+ + H2O <=> (2S,4S)-4-Hydroxy-2,3,4,5-tetrahydrodipicolinate + NADPH + H+ (R04199, EC 1.17.1.8). Catalysed by 4-hydroxy-tetrahydrodipicolinate reductase: B712_0763.

## Other genes on the map
asd (B712_0762): aspartate-semialdehyde dehydrogenase [K00133; EC 1.2.1.11]

Name of this pathway: Monobactam biosynthesis - Chlamydia psittaci NJ1
KEGG pathway cpsn00261
Class: Metabolism > Biosynthesis of other secondary metabolites
